One subsystem of SRR9205781.asm1 (Gibbons-Lab/2021_microbiome_course_data), a genome-scale metabolic model of an organism or community that the file does not name: 5 reactions and 4 genes.
The model file names no subsystems; reactions are grouped by the subsystem or pathway that their identifiers have in BiGG, VMH, KEGG or MetaCyc, so a group may be only a fragment of its pathway.

reaction | equation | compartment | EC | gene rule | PMID
Galactose-6-phosphate isomerase | D-Galactose 6-phosphate ⇌ D-Tagatose 6-phosphate | cytosol | - | - | -
CT6PT | CTP + D-Tagatose 6-phosphate → CDP + H+ + D-Tagatose 1,6-biphosphate | cytosol | - | k141_95_43 | -
UT6PT | D-Tagatose 6-phosphate + UTP → H+ + D-Tagatose 1,6-biphosphate + UDP | cytosol | - | k141_95_43 | -
Aldose 1-epimerase (galactose) | Beta D-Galactose → D-Galactose | cytosol | 5.1.3.3 | k141_123_2 or k141_39_29 | -
Raffinose galactohydrolase | H2O + Raffinose → D-Galactose + Sucrose | cytosol | 3.2.1.22 | k141_80_43 | -

Genes: k141_95_43, k141_123_2, k141_39_29, k141_80_43

Subsystem: Galactose metabolism